Butanoate metabolism in Erysipelotrichaceae bacterium 2 2 44A
Subsystem of AGORA2 Erysipelotrichaceae bacterium 2 2 44A, a genome-scale metabolic model of Erysipelotrichaceae bacterium 2 2 44A, version 2.01. It holds 5 reactions and 6 genes.

1. 4-Hydroxybutanoate:NAD+ oxidoreductase, EC 1.1.1.61
   4-Hydroxybutanoate + NAD+ <=> H+ + NADH + Succinic semialdehyde  (cytosol)
   Genes: HMPREF9022_RS04450

2. Acetyl-CoA:acetoacetyl-CoA transferase, reversible, EC 2.8.3.8
   Acetoacetyl-CoA + Acetate <=> Acetoacetate + Acetyl-CoA  (cytosol)
   Genes: (HMPREF9022_RS19320 or HMPREF9022_RS24335) and unknown gene

3. Acetyl-CoA:butyrate-CoA transferase, reversible, EC 2.8.3.8
   Acetate + Butanoyl-CoA <=> Acetyl-CoA + Butyrate  (cytosol)
   Genes: unknown gene and (HMPREF9022_RS24335 or HMPREF9022_RS19320)

4. acyl-CoA dehydrogenase (butanoyl-CoA), EC 1.3.8.1
   crotonoyl-CoA(4-) + H+ + NADH <=> Butanoyl-CoA + NAD+  (cytosol)
   Genes: HMPREF9022_RS24310 or HMPREF9022_RS24915

5. acetoacetyl-CoA reductase reversible
   Acetoacetyl-CoA + H+ + NADPH => (S)-3-hydroxybutanoyl-CoA(4-) + NADP+  (cytosol)
   Genes: HMPREF9022_RS24325

Genes: HMPREF9022_RS04450, HMPREF9022_RS19320, HMPREF9022_RS24335, HMPREF9022_RS24310, HMPREF9022_RS24915, HMPREF9022_RS24325